Staphylococcus aureus subsp. aureus COL (ModelSEED/ProjectNotebooks): genome-scale metabolic model of Staphylococcus aureus subsp. aureus COL
File Staphylococcus aureus subsp. aureus COL.xml in the GitHub repository ModelSEED/ProjectNotebooks.

The model has 1304 reactions, 1141 metabolites and 768 genes. Metabolites by compartment: cytosol 1000, extracellular space 141.
The model file names no subsystems; reactions are grouped by the subsystem or pathway that their identifiers have in BiGG, VMH, KEGG or MetaCyc, so a group may be only a fragment of its pathway.

Subsystems (reactions, genes):
- Reactions with no subsystem: 374, 231
- Transport: 154, 155
- Exchange and demand reactions: 142, 0
- Purine metabolism: 62, 46
- Pyrimidine metabolism: 61, 39
- Fatty acid biosynthesis: 32, 8
- Glycine, serine and threonine metabolism: 24, 29
- Glycolysis / Gluconeogenesis: 23, 29
- Arginine and proline metabolism: 22, 20
- Porphyrin and chlorophyll metabolism: 21, 17
- Phenylalanine, tyrosine and tryptophan biosynthesis: 19, 17
- Fatty acid elongation: 18, 5
- Ubiquinone and other terpenoid-quinone biosynthesis: 17, 13
- Valine, leucine and isoleucine degradation: 16, 9
- Folate biosynthesis: 15, 11
- Histidine metabolism: 15, 17
- Pentose phosphate pathway: 15, 14
- Cysteine and methionine metabolism: 14, 11
- Nicotinate and nicotinamide metabolism: 13, 10
- Amino sugar and nucleotide sugar metabolism: 13, 14
- Pantothenate and CoA biosynthesis: 12, 12
- Citrate cycle (TCA cycle): 11, 9
- Alanine, aspartate and glutamate metabolism: 11, 13
- Lysine biosynthesis: 10, 10
- Terpenoid backbone biosynthesis: 10, 9
- Valine, leucine and isoleucine biosynthesis: 9, 6
- Riboflavin metabolism: 9, 6
- Glyoxylate and dicarboxylate metabolism: 8, 9
- One carbon pool by folate: 8, 5
- Pyruvate metabolism: 8, 9
- Galactose metabolism: 7, 10
- Thiamine metabolism: 7, 7
- Glycerophospholipid metabolism: 6, 8
- Propanoate metabolism: 6, 4
- Peptidoglycan biosynthesis: 6, 4
- Biotin metabolism: 5, 5
- Vitamin B6 metabolism: 4, 4
- Methane metabolism: 4, 5
- Phenylalanine metabolism: 4, 6
- Lysine degradation: 3, 3
- Fructose and mannose metabolism: 3, 4
- Nitrogen metabolism: 3, 2
- Glycerolipid metabolism: 3, 6
- Naphthalene degradation: 3, 1
- Fatty Acid Degradation: 3, 5
- Starch and sucrose metabolism: 3, 3
- D-Glutamine and D-glutamate metabolism: 3, 3
- D-Alanine metabolism: 3, 3
- Carbon fixation in photosynthetic organisms: 2, 3
- Taurine and hypotaurine metabolism: 2, 2
- Butanoate metabolism: 2, 1
- Glutathione metabolism: 2, 5
- Aminobenzoate degradation: 2, 2
- beta-Alanine metabolism: 2, 2
- aerobic respiration I (cytochrome c): 2, 5
- Pentose and glucuronate interconversions: 2, 3
- glycerol-3-phosphate to cytochrome bo oxidase electron transfer: 2, 1
- superpathway of chorismate metabolism: 2, 2
- Streptomycin biosynthesis: 2, 2
- long-chain fatty acid activation: 2, 2
- Inositol phosphate metabolism: 2, 1
- Butirosin and neomycin biosynthesis: 2, 1
- Lipoic acid metabolism: 1, 4
- L-lysine biosynthesis I: 1, 1
- enterobacterial common antigen biosynthesis: 1, 1
- Tropane, piperidine and pyridine alkaloid biosynthesis: 1, 0
- rubber biosynthesis: 1, 1
- Styrene degradation: 1, 1
- glycerol degradation V: 1, 3
- molybdenum cofactor biosynthesis: 1, 3
- pyruvate to cytochrome bo oxidase electron transfer: 1, 1
- poly(ribitol phosphate) wall teichoic acid biosynthesis I (B. subtilis): 1, 1
- Dioxin degradation: 1, 1
- Cyanoamino acid metabolism: 1, 1
- Synthesis and degradation of ketone bodies: 1, 1
- Benzoate degradation: 1, 1
- Biosynthesis of siderophore group nonribosomal peptides: 1, 1
- TCA cycle VII (acetate-producers): 1, 2
- ophiobolin F biosynthesis: 1, 1
- Carotenoid biosynthesis: 1, 1
- superpathway of histidine, purine, and pyrimidine biosynthesis: 1, 1
- pentose phosphate pathway (oxidative branch) I: 1, 1
- pyruvate fermentation to hexanol (engineered): 1, 2
- superoxide radicals degradation: 1, 2
- Polycyclic aromatic hydrocarbon degradation: 1, 1
- Sulfur metabolism: 1, 1
- superpathway of phospholipid biosynthesis I (bacteria): 1, 2
- S-adenosyl-L-methionine cycle I: 1, 1
- arsenic detoxification (mammals): 1, 1
- Tryptophan metabolism: 1, 1
- Carbon fixation pathways in prokaryotes: 1, 3
- sedoheptulose bisphosphate bypass: 1, 1
- ATP biosynthesis: 1, 9
- (aminomethyl)phosphonate degradation: 1, 1
- aminopropanol phosphate biosynthesis II: 1, 0
- glycerol degradation I: 1, 1

Biomass reaction Biomass: 5.95238e-05 Ca2+ + 1.70999e-05 Stearoylcardiolipin (B. subtilis) + 2.8654e-06 Isoheptadecanoyllipoteichoic acid (n=24), linked, unsubstituted + 9.92063e-05 Mg + 4.2517e-05 Fe2+ + 2.08988e-06 Anteisoheptadecanoyllipoteichoic acid (n=24), linked, D-alanine substituted + 6.57722e-06 GMP + 3.32535e-06 Menaquinone 8 + 9.67867e-06 Pyridoxal phosphate + 3.5966e-06 NAD + 0.025 DNA + 5.39898e-06 GDP + 3.11643e-06 CoA + 1.50789e-06 Calomide + 1.77809e-05 Isoheptadecanoylcardiolipin (B. subtilis) + 9.86497e-07 tcam + 5.93754e-06 CDP + 4.96032e-06 CTP + 3.77929e-05 Cu2+ + 2.8654e-06 Anteisoheptadecanoyllipoteichoic acid (n=24), linked, unsubstituted + 1.55164e-06 Isoheptadecanoyllipoteichoic acid (n=24), linked, glucose substituted + 4.57875e-06 GTP + 3.21316e-06 NADP + 4.329e-05 Mn2+ + 1.39031e-06 Anteisoheptadecanoyllipoteichoic acid (n=24), linked, N-acetyl-D-glucosamine + 40 ATP + 6.88137e-06 AMP + 6.33232e-06 Riboflavin + 6.6387e-06 Peptidoglycan polymer (n subunits) + 3.39167e-06 2-Demethylmenaquinone 8 + 0.05 mRNA + 2.84803e-06 Stearoyllipoteichoic acid (n=24), linked, unsubstituted + 1.42401e-05 Bactoprenyl diphosphate + 1.60875e-05 Spermidine + 5.20996e-06 5-Methyltetrahydrofolate + 5.62873e-06 TPP + 8.40653e-07 glycerol teichoic acid (n=45), linked, glucose substituted + 40 H2O + 1.38621e-06 Stearoyllipoteichoic acid (n=24), linked, N-acetyl-D-glucosamine + 6.80272e-05 Cl- + 6.10501e-05 K+ + 1.39031e-06 Isoheptadecanoyllipoteichoic acid (n=24), linked, N-acetyl-D-glucosamine + 1.54653e-06 Stearoyllipoteichoic acid (n=24), linked, glucose substituted + 1.77809e-05 Anteisoheptadecanoylcardiolipin (B. subtilis) + 3.04081e-06 FAD + 2.48016e-05 Sulfate + 5.0551e-06 10-Formyltetrahydrofolate + 5.9673e-06 S-Adenosyl-L-methionine + 2.08988e-06 Isoheptadecanoyllipoteichoic acid (n=24), linked, D-alanine substituted + 3.27955e-06 Ubiquinone-8 + 3.663e-05 Zn2+ + 1.35281e-05 PPi + 4.2517e-05 fe3 + 5.37461e-06 Tetrahydrofolate + 4.03551e-05 Co2+ + 2.08063e-06 Stearoyllipoteichoic acid (n=24), linked, D-alanine substituted + 1.57353e-06 glycerol teichoic acid (n=45), linked, unsubstituted + 1.13852e-06 glycerol teichoic acid (n=45), linked, D-ala substituted + 1.55164e-06 Anteisoheptadecanoyllipoteichoic acid (n=24), linked, glucose substituted + 7.39426e-06 CMP + 6.66933e-06 ACP + 0.5 Protein => 1.50789e-06 Cobinamide + 40 ADP + 6.66933e-06 apo-ACP + 40 H+ + Biomass + 1.50789e-06 Dimethylbenzimidazole + 1.01914e-05 Peptidoglycan polymer (n-1 subunits) + 40 Phosphate